One subsystem of Path2Models BMID000000141849, a genome-scale metabolic model of Staphylothermus marinus (strain ATCC 43588 / DSM 3639 / F1): 1 reaction and 1 gene.
The model assigns no subsystems; reactions are grouped by the KEGG pathway of their KEGG reaction, so a group may be only a fragment of its pathway. Arrows are two-way because the pipeline did not curate directions.

reaction | equation | compartment | EC | gene rule | PMID
dTTP:alpha-D-glucose-1-phosphate thymidylyltransferase | H(+) + diphosphate(3-) + dTDP-alpha-D-glucose <=> H(+) + dTTP(3-) + alpha-D-glucose 1-phosphate(2-) | intracellular | 2.7.7.24, 2.7.7.33 | SMAR_RS04020 [Smar_0783] | -

Subsystem: Polyketide sugar unit biosynthesis